# Cardiolipin Biosynthesis CL(a-13:0/15:0/i-20:0/25:0) (SMP0232272)

Organism: Homo sapiens
Category: Metabolite Pathway / Metabolic

## Reactions among these elements
1. Dihydroxyacetone phosphate + NADH => Glycerol 3-phosphate + NAD; catalyst: Glycerol-3-phosphate dehydrogenase [NAD(+)], cytoplasmic (GPD1)
2. Anteisotridecanoyl-CoA + Glycerol 3-phosphate => Coenzyme A + LysoPA(a-13:0/0:0); catalyst: Glycerol-3-phosphate acyltransferase (GPAM)

## Proteins
Glycerol-3-phosphate dehydrogenase [NAD(+)], cytoplasmic (GPD1, P21695); 1-Acyl-sn-glycerol-3-phosphate acyltransferase epsilon (AGPAT5, Q9NUQ2); Phosphatidate cytidylyltransferase 2 (CDS2, O95674); CDP-diacylglycerol--glycerol-3-phosphate 3-phosphatidyltransferase, mitochondrial (PGS1, Q32NB8); Phosphatidylglycerophosphatase and protein-tyrosine phosphatase 1 (PTPMT1, Q8WUK0); Cardiolipin synthase (CRLS1, Q9UJA2); Glycerol-3-phosphate acyltransferase

## Genes in the diagram
GPAM

## Metabolites
Anteisotridecanoyl-CoA; Coenzyme A; Cytidine monophosphate; Cytidine triphosphate; Dihydroxyacetone phosphate; Glycerol 3-phosphate; Hydrogen Ion; LysoPA(a-13:0/0:0); NAD; NADH; Pentadecanoyl-CoA; PG(16:0/16:0); Phosphate; Pyrophosphate; Water

## Summary
Cardiolipin (CL) is an important component of the inner mitochondrial membrane where it constitutes about 20% of the total lipid composition. It is essential for the optimal function of numerous enzymes that are involved in mitochondrial energy metabolism (Wikipedia). Cardiolipin biosynthesis occurs mainly in the mitochondria, but there also exists an alternative synthesis route for CDP-diacylglycerol that takes place in the endoplasmic reticulum. This second route may supplement this pathway. All membrane-localized enzymes are coloured dark green in the image. First, dihydroxyacetone phosphate (or glycerone phosphate) from glycolysis is used by the cytosolic enzyme glycerol-3-phosphate dehydrogenase [NAD(+)] to synthesize sn-glycerol 3-phosphate. Second, the mitochondrial outer membrane enzyme glycerol-3-phosphate acyltransferase esterifies an acyl-group to the sn-1 position of sn-glycerol 3-phosphate to form 1-acyl-sn-glycerol 3-phosphate (lysophosphatidic acid or LPA). Third, the enzyme 1-acyl-sn-glycerol-3-phosphate acyltransferase converts LPA into phosphatidic acid (PA or 1,2-diacyl-sn-glycerol 3-phosphate) by esterifying an acyl-group to the sn-2 position of the glycerol backbone. PA is then transferred to the inner mitochondrial membrane to continue cardiolipin synthesis. Fourth, magnesium-dependent phosphatidate cytidylyltransferase catalyzes the conversion of PA into CDP-diacylglycerol. Fifth, CDP-diacylglycerol--glycerol-3-phosphate 3-phosphatidyltransferase synthesizes phosphatidylglycerophosphate (PGP). Sixth, phosphatidylglycerophosphatase and protein-tyrosine phosphatase dephosphorylates PGP to form phosphatidylglycerol (PG). Last, cardiolipin synthase catalyzes the synthesis of cardiolipin by transferring a phosphatidyl group from a second CDP-diacylglycerol to PG. It requires a divalent metal cation cofactor.

## References
PMID 16678169, PMID 21173190, PMID 22409430, PMID 18238778, PMID 16460752, PMID 24549054, PMID 7772607, PMID 14702039, PMID 17974005